# Glycerolipid metabolism - Acidovorax sp. KKS102
KEGG pathway ack00561
Organism: Acidovorax sp. KKS102 (Prokaryotes > Bacteria > Betaproteobacteria > Acidovorax)
Genes are placed on KEGG's reference pathway by orthology. The organism may not use every step.
Class: Metabolism > Lipid metabolism

## Acylglycerol degradation (module M00098, partly present)
1. Triacylglycerol => 1,2-Diacyl-sn-glycerol. Triacylglycerol + H2O <=> 1,2-Diacyl-sn-glycerol + Fatty acid (R02250, EC 3.1.1.3). Catalysed by triacylglycerol lipase: C380_02970.
2. 1,2-Diacyl-sn-glycerol => 1-Acylglycerol. 1,2-Diacyl-sn-glycerol + H2O <=> 1-Acylglycerol + Fatty acid (R02687, EC 3.1.1.3). Catalysed by triacylglycerol lipase: C380_02970.
3. 1-Acylglycerol => Glycerol. Reaction R01351. No gene is listed for this step.

## Further reactions
* 1-Acyl-sn-glycerol 3-phosphate => Phosphatidate. Phosphatidate + CoA <=> 1-Acyl-sn-glycerol 3-phosphate + Acyl-CoA (R02241, EC 2.3.1.51). Catalysed by 1-acyl-sn-glycerol-3-phosphate acyltransferase: C380_03030, C380_19610.
* 1,2-Diacyl-sn-glycerol => Triacylglycerol. Triacylglycerol + CoA <=> 1,2-Diacyl-sn-glycerol + Acyl-CoA (R02251, EC 2.3.1.20). Catalysed by wax synthase / diacylglycerol O-acyltransferase: C380_02490.
* Glycerol => sn-Glycerol 3-phosphate. ATP + Glycerol <=> ADP + sn-Glycerol 3-phosphate (R00847, EC 2.7.1.30). Catalysed by glycerol kinase: glpK (C380_21955).
* Acyl phosphate + sn-Glycerol 3-phosphate => 1-Acyl-sn-glycerol 3-phosphate. Acyl phosphate + sn-Glycerol 3-phosphate <=> 1-Acyl-sn-glycerol 3-phosphate + Orthophosphate (R12241, EC 2.3.1.275). Catalysed by acyl phosphate:glycerol-3-phosphate acyltransferase: C380_13825.
* 1,2-Diacyl-sn-glycerol => Phosphatidate. ATP + 1,2-Diacyl-sn-glycerol <=> ADP + Phosphatidate (R02240, EC 2.7.1.107). Catalysed by diacylglycerol kinase (ATP): C380_09640.
* D-Glyceraldehyde <=> D-Glycerate. D-Glyceraldehyde + NAD+ + H2O <=> D-Glycerate + NADH + H+ (R01752, EC 1.2.1.3). Catalysed by aldehyde dehydrogenase (NAD+): C380_09465.
* D-Glycerate => 2-Phospho-D-glycerate. D-Glycerate + ATP <=> 2-Phospho-D-glycerate + ADP (R08572, EC 2.7.1.165). Catalysed by glycerate 2-kinase: C380_05410, C380_10595.
* Acyl-[acyl-carrier protein] => Acyl phosphate. Acyl-[acyl-carrier protein] + Orthophosphate <=> Acyl phosphate + Acyl-carrier protein (R12240, EC 2.3.1.274). Catalysed by phosphate acyltransferase: C380_07185.
